One subsystem of filtered-Reactions.tbl (DriesClose/Validation-PaRMMoSaHN), a genome-scale metabolic model of an organism or community that the file does not name: 29 reactions and 5 genes.

1. Acetyl-CoA:acetyl-CoA C-acetyltransferase, EC 2.3.1.16, 2.3.1.9
   2 Acetyl-CoA <-> CoA + Acetoacetyl-CoA  (cytosol)
   Genes: OCPOBL_18985

2. (S)-3-Hydroxybutanoyl-CoA:NAD+ oxidoreductase, EC 1.1.1.35
   NAD + (S)-3-Hydroxybutyryl-CoA <-> H+ + NADH + Acetoacetyl-CoA  (cytosol)
   Genes: OCPOBL_18975

3. L-Glutamate:NAD+ oxidoreductase (deaminating), EC 1.4.1.2
   H2O + NAD + L-Glutamate <-> H+ + NH3 + NADH + 2-Oxoglutarate  (cytosol)
   Genes: OCPOBL_28520

4. (S)-alpha-hydroxyglutarate dehydrogenase, EC 1.1.1.399
   NAD + (S)-2-Hydroxyglutarate <-> H+ + NADH + 2-Oxoglutarate  (cytosol)
   Genes: OCPOBL_23775

5. rxn11732, EC 1.1.1.399
   NAD + 2-Hydroxyglutarate <-> H+ + NADH + 2-Oxoglutarate  (cytosol)
   Genes: OCPOBL_23775

6. KETOGLUTREDUCT-RXN, EC 1.1.1.399
   NAD + (R)-2-Hydroxyglutarate <-> H+ + NADH + 2-Oxoglutarate  (cytosol)
   Genes: OCPOBL_23775

7. (S)-3-Hydroxybutanoyl-CoA hydro-lyase, EC 4.2.1.150
   (S)-3-Hydroxybutyryl-CoA <-> H2O + Crotonyl-CoA  (cytosol)

8. (3R)-3-Hydroxybutanoyl-CoA hydro-lyase, EC 4.2.1.150
   (R)-3-Hydroxybutanoyl-CoA <-> H2O + Crotonyl-CoA  (cytosol)

9. rxn03874, EC 4.2.1.150
   H+ + H2O + Crotonyl-CoA <-> 3-Hydroxybutanoyl-CoA  (cytosol)

10. Butyryl-CoA dehydrogenase (Etf complex), EC 1.3.1.109
   2 NADH + Crotonyl-CoA + 2 Oxidizedferredoxin -> 2 NAD + Butyryl-CoA + 2 Reducedferredoxin  (cytosol)
   Genes: OCPOBL_18970

11. butanoyl-CoA:acetyl-CoA C-butanoyltransferase, EC 2.3.1.9, 2.3.1.16
   Acetyl-CoA + Butyryl-CoA <-> CoA + 3-Oxohexanoyl-CoA  (cytosol)
   Genes: OCPOBL_18985

12. (S)-Hydroxyhexanoyl-CoA:NAD+ oxidoreductase, EC 1.1.1.35
   NAD + (S)-Hydroxyhexanoyl-CoA <-> H+ + NADH + 3-Oxohexanoyl-CoA  (cytosol)
   Genes: OCPOBL_18975

13. (S)-3-Hydroxyhexadecanoyl-CoA:NAD+ oxidoreductase, EC 1.1.1.35
   NAD + (S)-3-Hydroxyhexadecanoyl-CoA <-> H+ + NADH + 3-Oxopalmitoyl-CoA  (cytosol)
   Genes: OCPOBL_18975

14. (S)-3-Hydroxydodecanoyl-CoA:NAD+ oxidoreductase, EC 1.1.1.35
   NAD + (S)-3-Hydroxydodecanoyl-CoA <-> H+ + NADH + 3-Oxododecanoyl-CoA  (cytosol)
   Genes: OCPOBL_18975

15. (S)-Hydroxydecanoyl-CoA:NAD+ oxidoreductase, EC 1.1.1.35
   NAD + (S)-Hydroxydecanoyl-CoA <-> H+ + NADH + 3-Oxodecanoyl-CoA  (cytosol)
   Genes: OCPOBL_18975

16. (S)-Hydroxyoctanoyl-CoA:NAD+ oxidoreductase, EC 1.1.1.35
   NAD + (S)-Hydroxyoctanoyl-CoA <-> H+ + NADH + 3-Oxooctanoyl-CoA  (cytosol)
   Genes: OCPOBL_18975

17. 3alpha,7alpha,24-trihydroxy-5beta-cholestanoyl-CoA:NAD+ oxidoreductase, EC 1.1.1.35
   NAD + 3alpha,7alpha,24-Trihydroxy-5beta-cholestanoyl-CoA <-> H+ + NADH + 3alpha,7alpha-Dihydroxy-5beta-24-oxocholestanoyl-CoA  (cytosol)
   Genes: OCPOBL_18975

18. 3alpha,7alpha,12alpha,24-tetrahydroxy-5beta-cholestanoyl-CoA:NAD+ oxidoreductase, EC 1.1.1.35
   NAD + 3alpha,7alpha,12alpha,24-Tetrahydroxy-5beta-cholestanoyl-CoA <-> H+ + NADH + 3alpha,7alpha,12alpha-Trihydroxy-5beta-24-oxocholestanoyl-CoA  (cytosol)
   Genes: OCPOBL_18975

19. 3alpha,7alpha,12alpha,24-tetrahydroxy-5beta-cholestanoyl-CoA:NAD+ oxidoreductase, EC 1.1.1.35
   NAD + (24R,25R)-3alpha,7alpha,12alpha,24-Tetrahydroxy-5beta-cholestan-26- oyl-CoA <-> H+ + NADH + 3alpha,7alpha,12alpha-Trihydroxy-5beta-24-oxocholestanoyl-CoA  (cytosol)
   Genes: OCPOBL_18975

20. (3S)-3-Hydroxyacyl-CoA:NAD+ oxidoreductase, EC 1.1.1.35
   NAD + (Hydroxymethylphenyl)succinyl-CoA <-> H+ + NADH + Benzoylsuccinyl-CoA  (cytosol)
   Genes: OCPOBL_18975

21. (S)-3-hydroxyacyl-CoA:NAD+ oxidoreductase, EC 1.1.1.35
   H+ + NADH + 3-Oxoadipyl-CoA -> NAD + (3S)-3-Hydroxyadipyl-CoA  (cytosol)
   Genes: OCPOBL_18975

22. (3S)-3-Hydroxyacyl-CoA:NAD+ oxidoreductase, EC 1.1.1.35
   NAD + (S)-3-Hydroxyacyl-CoA <-> H+ + NADH + 3-Oxoacyl-CoA  (cytosol)
   Genes: OCPOBL_18975

23. (S)-3-Hydroxytetradecanoyl-CoA:NAD+ oxidoreductase, EC 1.1.1.35
   H+ + NADH + 3-Oxotetradecanoyl-CoA -> NAD + (S)-3-Hydroxytetradecanoyl-CoA  (cytosol)
   Genes: OCPOBL_18975

24. rxn07680, EC 1.1.1.35
   NAD + 3-Hydroxy-OPC8-CoA <-> H+ + NADH + 3-Oxo-OPC8-CoA  (cytosol)
   Genes: OCPOBL_18975

25. rxn07684, EC 1.1.1.35
   NAD + 3-Hydroxy-OPC6-CoA <-> H+ + NADH + 3-Oxo-OPC6-CoA  (cytosol)
   Genes: OCPOBL_18975

26. rxn07688, EC 1.1.1.35
   NAD + 3-Hydroxy-OPC4-CoA <-> H+ + NADH + 3-Oxo-OPC4-CoA  (cytosol)
   Genes: OCPOBL_18975

27. 3-hydroxy-5-methylhex-4-enoyl-CoA:NAD+ oxidoreductase, EC 1.1.1.35
   NAD + 3-Hydroxy-5-methylhex-4-enoyl-CoA <-> H+ + NADH + 5-Methyl-3-oxo-4-hexenoyl-CoA  (cytosol)
   Genes: OCPOBL_18975

28. 3-hydroxyacyl-CoA dehydrogenase (3-oxooctadecanoyl-CoA), EC 1.1.1.35
   NAD + (S)-3-Hydroxyoctadecanoyl-CoA -> H+ + NADH + 3-Oxostearoyl-CoA  (cytosol)
   Genes: OCPOBL_18975

29. 3-Hydroxy-2-methylpropanoate:NAD+ oxidoreductase, EC 1.1.1.35
   NAD + (2R)-3-hydroxy-2-methylpropanoate <-> H+ + NADH + (2S)-2-methyl-3-oxopropanoate  (cytosol)
   Genes: OCPOBL_18975

Subsystem: L-glutamate degradation V (via hydroxyglutarate)